One subsystem of Path2Models BMID000000140274, a genome-scale metabolic model of Dehalococcoides sp. (strain VS): 3 reactions and 5 genes.
The model assigns no subsystems; reactions are grouped by the KEGG pathway of their KEGG reaction, so a group may be only a fragment of its pathway. Arrows are two-way because the pipeline did not curate directions.

1. acyl-CoA:1-acyl-sn-glycerol-3-phosphate 2-O-acyltransferase, EC 2.3.1.51
   a 1,2-diacylglycerol-3-phosphate + CoA <-> 1-acyl-sn-glycerol 3-phosphate + acyl-CoA  (intracellular)

2. acyl-CoA:sn-glycerol-3-phosphate 1-O-acyltransferase, EC 2.3.1.15
   CoA + 1-acyl-sn-glycerol 3-phosphate <-> acyl-CoA + sn-glycerol 3-phosphate(2-)  (intracellular)
   Genes: DhcVS_1178 or DhcVS_484 or DhcVS_8 or DhcVS_838 or MetaCyc_GJ8J_1148_MONOMER

3. ATP:glycerol 3-phosphotransferase, EC 2.7.1.30
   H(+) + sn-glycerol 3-phosphate(2-) + ADP <-> ATP + alditol  (intracellular)

Genes: DhcVS_1178, DhcVS_484, DhcVS_8, DhcVS_838, MetaCyc_GJ8J_1148_MONOMER

Subsystem: Glycerolipid metabolism